One subsystem of blankName (saracardoso/Metabolic_Models), a genome-scale metabolic model of Homo sapiens: 131 reactions and 7 genes.

1. MAR02780, EC 2.3.1.7
   CoA + O-acetylcarnitine <-> acetyl-CoA + L-carnitine  (endoplasmic reticulum)
   Genes: CRAT
   Evidence: PMID 14598172, 2351134, 6361812, 8132483
   KEGG R02396; MetaNetX MNXR96926

2. MAR02778
   L-carnitine [cytosol] + O-acetylcarnitine [endoplasmic reticulum] <-> L-carnitine [endoplasmic reticulum] + O-acetylcarnitine [cytosol]
   Genes: SLC22A5
   Evidence: PMID 14598172, 18406340, 6361812, 8132483, 1735445, 1988962, 2351134, 2355017, 7892212
   MetaNetX MNXR96898

3. MAR02794, EC 2.3.1.7
   (9E)-tetradecenoyl-CoA + L-carnitine -> CoA + tetradecenoylcarnitine(5)  (endoplasmic reticulum)
   Genes: CRAT Closed in the default model.

4. MAR02793
   L-carnitine [cytosol] + tetradecenoylcarnitine(5) [endoplasmic reticulum] -> L-carnitine [endoplasmic reticulum] + tetradecenoylcarnitine(5) [cytosol]
   Genes: SLC22A5 Closed in the default model.

5. MAR02796, EC 2.3.1.7
   (7Z)-tetradecenoyl-CoA + L-carnitine -> CoA + tetradecenoylcarnitine(7)  (endoplasmic reticulum)
   Genes: CRAT Closed in the default model.

6. MAR02795
   L-carnitine [cytosol] + tetradecenoylcarnitine(7) [endoplasmic reticulum] -> L-carnitine [endoplasmic reticulum] + tetradecenoylcarnitine(7) [cytosol]
   Genes: SLC22A5 Closed in the default model.

7. MAR02798, EC 2.3.1.7
   5-tetradecenoyl-CoA + L-carnitine -> CoA + tetradecenoylcarnitine(9)  (endoplasmic reticulum)
   Genes: CRAT Closed in the default model.

8. MAR02797
   L-carnitine [cytosol] + tetradecenoylcarnitine(9) [endoplasmic reticulum] -> L-carnitine [endoplasmic reticulum] + tetradecenoylcarnitine(9) [cytosol]
   Genes: SLC22A5 Closed in the default model.

9. MAR02806, EC 2.3.1.7
   7-hexadecenoyl-CoA + L-carnitine -> CoA + hexadecenoylcarnitine(9)  (endoplasmic reticulum)
   Genes: CRAT Closed in the default model.

10. MAR02805
   hexadecenoylcarnitine(9) [endoplasmic reticulum] + L-carnitine [cytosol] -> hexadecenoylcarnitine(9) [cytosol] + L-carnitine [endoplasmic reticulum]
   Genes: SLC22A5 Closed in the default model.

11. MAR02814, EC 2.3.1.7
   (10Z)-heptadecenoyl-CoA + L-carnitine -> CoA + heptadecenoylcarnitine(7)  (endoplasmic reticulum)
   Genes: CRAT Closed in the default model.

12. MAR02813
   heptadecenoylcarnitine(7) [endoplasmic reticulum] + L-carnitine [cytosol] -> heptadecenoylcarnitine(7) [cytosol] + L-carnitine [endoplasmic reticulum]
   Genes: SLC22A5 Closed in the default model.

13. MAR02816, EC 2.3.1.7
   9-heptadecenoyl-CoA + L-carnitine -> CoA + heptadecenoylcarnitine(8)  (endoplasmic reticulum)
   Genes: CRAT Closed in the default model.

14. MAR02815
   heptadecenoylcarnitine(8) [endoplasmic reticulum] + L-carnitine [cytosol] -> heptadecenoylcarnitine(8) [cytosol] + L-carnitine [endoplasmic reticulum]
   Genes: SLC22A5 Closed in the default model.

15. MAR02817
   L-carnitine [cytosol] + stearoylcarnitine [endoplasmic reticulum] <-> L-carnitine [endoplasmic reticulum] + stearoylcarnitine [cytosol]
   Genes: SLC22A5

16. MAR02819, EC 2.3.1.7
   CoA + stearoylcarnitine <-> L-carnitine + stearoyl-CoA  (endoplasmic reticulum)
   Genes: CRAT

17. MAR02822, EC 2.3.1.7
   (13Z)-octadecenoyl-CoA + L-carnitine -> CoA + octadecenoylcarnitine(5)  (endoplasmic reticulum)
   Genes: CRAT Closed in the default model.

18. MAR02821
   L-carnitine [cytosol] + octadecenoylcarnitine(5) [endoplasmic reticulum] -> L-carnitine [endoplasmic reticulum] + octadecenoylcarnitine(5) [cytosol]
   Genes: SLC22A5 Closed in the default model.

19. MAR02825
   L-carnitine [endoplasmic reticulum] + L-oleoylcarnitine [cytosol] -> L-carnitine [cytosol] + L-oleoylcarnitine [endoplasmic reticulum]
   Genes: SLC22A5
   Evidence: PMID 14598172, 18406340, 6361812, 8132483, 1735445, 1988962, 2351134, 2355017, 7892212 Closed in the default model.

20. MAR02783
   L-carnitine [cytosol] + malonyl-carnitin [endoplasmic reticulum] -> L-carnitine [endoplasmic reticulum] + malonyl-carnitin [cytosol]
   Genes: SLC25A20 or SLC25A29
   Evidence: PMID 14598172, 18406340, 6361812, 8132483, 1735445, 1988962, 2351134, 2355017, 7892212
   MetaNetX MNXR105420 Closed in the default model.

21. MAR02829
   (9E)-octadecenoylcarnitine [cytosol] + L-carnitine [endoplasmic reticulum] -> (9E)-octadecenoylcarnitine [endoplasmic reticulum] + L-carnitine [cytosol]
   Genes: SLC22A5 Closed in the default model.

22. MAR02830, EC 2.3.1.7
   (9E)-octadecenoylcarnitine + CoA -> (9E)-octadecenoyl-CoA + L-carnitine  (endoplasmic reticulum)
   Genes: CRAT Closed in the default model.

23. MAR02832, EC 2.3.1.7
   (7Z)-octadecenoyl-CoA + L-carnitine -> CoA + octadecenoylcarnitine(11)  (endoplasmic reticulum)
   Genes: CRAT Closed in the default model.

24. MAR02831
   L-carnitine [cytosol] + octadecenoylcarnitine(11) [endoplasmic reticulum] -> L-carnitine [endoplasmic reticulum] + octadecenoylcarnitine(11) [cytosol]
   Genes: SLC22A5 Closed in the default model.

25. MAR02833
   (6Z,9Z)-octadecadienoylcarnitine [cytosol] + L-carnitine [endoplasmic reticulum] -> (6Z,9Z)-octadecadienoylcarnitine [endoplasmic reticulum] + L-carnitine [cytosol]
   Genes: SLC22A5 Closed in the default model.

26. MAR02834, EC 2.3.1.7
   (6Z,9Z)-octadecadienoylcarnitine + CoA -> (6Z,9Z)-octadecadienoyl-CoA + L-carnitine  (endoplasmic reticulum)
   Genes: CRAT Closed in the default model.

27. MAR02840, EC 2.3.1.7
   (11Z)-eicosenoyl-CoA + L-carnitine -> CoA + eicosenoylcarnitine(9)  (endoplasmic reticulum)
   Genes: CRAT Closed in the default model.

28. MAR02839
   eicosenoylcarnitine(9) [endoplasmic reticulum] + L-carnitine [cytosol] -> eicosenoylcarnitine(9) [cytosol] + L-carnitine [endoplasmic reticulum]
   Genes: SLC22A5 Closed in the default model.

29. MAR02842, EC 2.3.1.7
   9-eicosenoyl-CoA + L-carnitine -> CoA + eicosenoylcarnitine(11)  (endoplasmic reticulum)
   Genes: CRAT Closed in the default model.

30. MAR02841
   eicosenoylcarnitine(11) [endoplasmic reticulum] + L-carnitine [cytosol] -> eicosenoylcarnitine(11) [cytosol] + L-carnitine [endoplasmic reticulum]
   Genes: SLC22A5 Closed in the default model.

31. MAR02844, EC 2.3.1.7
   (13Z)-eicosenoyl-CoA + L-carnitine -> CoA + eicosenoylcarnitine(7)  (endoplasmic reticulum)
   Genes: CRAT Closed in the default model.

32. MAR02843
   eicosenoylcarnitine(7) [endoplasmic reticulum] + L-carnitine [cytosol] -> eicosenoylcarnitine(7) [cytosol] + L-carnitine [endoplasmic reticulum]
   Genes: SLC22A5 Closed in the default model.

33. MAR02845
   (8Z,11Z)-eicosadienoylcarnitine [cytosol] + L-carnitine [endoplasmic reticulum] -> (8Z,11Z)-eicosadienoylcarnitine [endoplasmic reticulum] + L-carnitine [cytosol]
   Genes: SLC22A5 Closed in the default model.

34. MAR02787
   dodecanoylcarnitine [endoplasmic reticulum] + L-carnitine [cytosol] -> dodecanoylcarnitine [cytosol] + L-carnitine [endoplasmic reticulum]
   Genes: SLC22A5 Closed in the default model.

35. MAR02846, EC 2.3.1.7
   (8Z,11Z)-eicosadienoyl-CoA + L-carnitine -> (8Z,11Z)-eicosadienoylcarnitine + CoA  (endoplasmic reticulum)
   Genes: CRAT Closed in the default model.

36. MAR02847
   (5Z,8Z,11Z)-eicosatrienoylcarnitine [cytosol] + L-carnitine [endoplasmic reticulum] -> (5Z,8Z,11Z)-eicosatrienoylcarnitine [endoplasmic reticulum] + L-carnitine [cytosol]
   Genes: SLC22A5 Closed in the default model.

37. MAR02789
   L-carnitine [cytosol] + tridecanoylcarnitine [endoplasmic reticulum] -> L-carnitine [endoplasmic reticulum] + tridecanoylcarnitine [cytosol]
   Genes: SLC22A5 Closed in the default model.

38. MAR02848, EC 2.3.1.7
   (5Z,8Z,11Z)-eicosatrienoyl-CoA + L-carnitine -> (5Z,8Z,11Z)-eicosatrienoylcarnitine + CoA  (endoplasmic reticulum)
   Genes: CRAT Closed in the default model.

39. MAR02854, EC 2.3.1.7
   (13Z)-docosenoyl-CoA + L-carnitine -> CoA + docosenoylcarnitine  (endoplasmic reticulum)
   Genes: CRAT Closed in the default model.

40. MAR02853
   docosenoylcarnitine [endoplasmic reticulum] + L-carnitine [cytosol] -> docosenoylcarnitine [cytosol] + L-carnitine [endoplasmic reticulum]
   Genes: SLC22A5 Closed in the default model.

41. MAR02856, EC 2.3.1.7
   (11Z)-docosenoyl-CoA + L-carnitine -> CoA + docosenoylcarnitine(11)  (endoplasmic reticulum)
   Genes: CRAT Closed in the default model.

42. MAR02855
   docosenoylcarnitine(11) [endoplasmic reticulum] + L-carnitine [cytosol] -> docosenoylcarnitine(11) [cytosol] + L-carnitine [endoplasmic reticulum]
   Genes: SLC22A5 Closed in the default model.

43. MAR02861
   (6Z,9Z,12Z,15Z)-octadecatetraenoylcarnitine [cytosol] + L-carnitine [endoplasmic reticulum] -> (6Z,9Z,12Z,15Z)-octadecatetraenoylcarnitine [endoplasmic reticulum] + L-carnitine [cytosol]
   Genes: SLC22A5 Closed in the default model.

44. MAR02791
   L-carnitine [cytosol] + tetradecanoylcarnitine [endoplasmic reticulum] -> L-carnitine [endoplasmic reticulum] + tetradecanoylcarnitine [cytosol]
   Genes: SLC22A5 Closed in the default model.

45. MAR02862, EC 2.3.1.7
   (6Z,9Z,12Z,15Z)-octadecatetraenoyl-CoA + L-carnitine -> (6Z,9Z,12Z,15Z)-octadecatetraenoylcarnitine + CoA  (endoplasmic reticulum)
   Genes: CRAT Closed in the default model.

46. MAR02863
   (8Z,11Z,14Z,17Z)-eicosatetraenoylcarnitine [cytosol] + L-carnitine [endoplasmic reticulum] -> (8Z,11Z,14Z,17Z)-eicosatetraenoylcarnitine [endoplasmic reticulum] + L-carnitine [cytosol]
   Genes: SLC22A5 Closed in the default model.

47. MAR02799
   L-carnitine [cytosol] + pentadecanoylcarnitine [endoplasmic reticulum] -> L-carnitine [endoplasmic reticulum] + pentadecanoylcarnitine [cytosol]
   Genes: SLC22A5 Closed in the default model.

48. MAR02864, EC 2.3.1.7
   (8Z,11Z,14Z,17Z)-eicosatetraenoyl-CoA + L-carnitine -> (8Z,11Z,14Z,17Z)-eicosatetraenoylcarnitine + CoA  (endoplasmic reticulum)
   Genes: CRAT Closed in the default model.

49. MAR02865
   (5Z,8Z,11Z,14Z,17Z)-eicosapentaenoylcarnitine [cytosol] + L-carnitine [endoplasmic reticulum] -> (5Z,8Z,11Z,14Z,17Z)-eicosapentaenoylcarnitine [endoplasmic reticulum] + L-carnitine [cytosol]
   Genes: SLC22A5 Closed in the default model.

50. MAR02801
   L-carnitine [cytosol] + L-palmitoylcarnitine [endoplasmic reticulum] -> L-carnitine [endoplasmic reticulum] + L-palmitoylcarnitine [cytosol]
   Genes: SLC22A5
   Evidence: PMID 14598172, 18406340, 6361812, 8132483, 1735445, 1988962, 2351134, 2355017, 7892212, 9399886
   MetaNetX MNXR105417 Closed in the default model.

51. MAR02866, EC 2.3.1.7
   (5Z,8Z,11Z,14Z,17Z)-eicosapentaenoyl-CoA + L-carnitine -> (5Z,8Z,11Z,14Z,17Z)-eicosapentaenoylcarnitine + CoA  (endoplasmic reticulum)
   Genes: CRAT Closed in the default model.

52. MAR02867
   (7Z,10Z,13Z,16Z,19Z)-docosapentaenoylcarnitine [cytosol] + L-carnitine [endoplasmic reticulum] -> (7Z,10Z,13Z,16Z,19Z)-docosapentaenoylcarnitine [endoplasmic reticulum] + L-carnitine [cytosol]
   Genes: SLC22A5 Closed in the default model.

53. MAR02807
   L-carnitine [cytosol] + palmitoleoyl-carnitine [endoplasmic reticulum] -> L-carnitine [endoplasmic reticulum] + palmitoleoyl-carnitine [cytosol]
   Genes: SLC22A5
   Evidence: PMID 14598172, 18406340, 6361812, 8132483, 1735445, 1988962, 2351134, 2355017, 7892212
   MetaNetX MNXR105418 Closed in the default model.

54. MAR02868, EC 2.3.1.7
   (7Z,10Z,13Z,16Z,19Z)-docosapentaenoyl-CoA + L-carnitine -> (7Z,10Z,13Z,16Z,19Z)-docosapentaenoylcarnitine + CoA  (endoplasmic reticulum)
   Genes: CRAT Closed in the default model.

55. MAR02870, EC 2.3.1.7
   (4Z,7Z,10Z,13Z,16Z,19Z)-docosahexaenoyl-CoA + L-carnitine -> CoA + docosahexaenoylcarnitine  (endoplasmic reticulum)
   Genes: CRAT Closed in the default model.

56. MAR02869
   docosahexaenoylcarnitine [endoplasmic reticulum] + L-carnitine [cytosol] -> docosahexaenoylcarnitine [cytosol] + L-carnitine [endoplasmic reticulum]
   Genes: SLC22A5 Closed in the default model.

57. MAR02871
   (11Z,14Z,17Z)-eicosatrienoylcarnitine [cytosol] + L-carnitine [endoplasmic reticulum] -> (11Z,14Z,17Z)-eicosatrienoylcarnitine [endoplasmic reticulum] + L-carnitine [cytosol]
   Genes: SLC22A5 Closed in the default model.

58. MAR02811
   heptadecanoylcarnitine [endoplasmic reticulum] + L-carnitine [cytosol] -> heptadecanoylcarnitine [cytosol] + L-carnitine [endoplasmic reticulum]
   Genes: SLC22A5 Closed in the default model.

59. MAR02872, EC 2.3.1.7
   (11Z,14Z,17Z)-eicosatrienoyl-CoA + L-carnitine -> (11Z,14Z,17Z)-eicosatrienoylcarnitine + CoA  (endoplasmic reticulum)
   Genes: CRAT Closed in the default model.

60. MAR02873
   13,16,19-docosatrienoylcarnitine [cytosol] + L-carnitine [endoplasmic reticulum] -> 13,16,19-docosatrienoylcarnitine [endoplasmic reticulum] + L-carnitine [cytosol]
   Genes: SLC22A5 Closed in the default model.

61. MAR02823
   L-carnitine [cytosol] + octadecenoylcarnitine(7) [endoplasmic reticulum] -> L-carnitine [endoplasmic reticulum] + octadecenoylcarnitine(7) [cytosol]
   Genes: SLC22A5 Closed in the default model.

62. MAR02874, EC 2.3.1.7
   13,16,19-docosatrienoyl-CoA + L-carnitine -> 13,16,19-docosatrienoylcarnitine + CoA  (endoplasmic reticulum)
   Genes: CRAT Closed in the default model.

63. MAR02875
   10,13,16,19-docosatetraenoylcarnitine [cytosol] + L-carnitine [endoplasmic reticulum] -> 10,13,16,19-docosatetraenoylcarnitine [endoplasmic reticulum] + L-carnitine [cytosol]
   Genes: SLC22A5 Closed in the default model.

64. MAR02835
   L-carnitine [cytosol] + nonadecanoylcarnitine [endoplasmic reticulum] -> L-carnitine [endoplasmic reticulum] + nonadecanoylcarnitine [cytosol]
   Genes: SLC22A5 Closed in the default model.

65. MAR02876, EC 2.3.1.7
   10,13,16,19-docosatetraenoyl-CoA + L-carnitine -> 10,13,16,19-docosatetraenoylcarnitine + CoA  (endoplasmic reticulum)
   Genes: CRAT Closed in the default model.

66. MAR02878
   12,15,18,21-tetracosatetraenoylcarnitine [cytosol] + L-carnitine [endoplasmic reticulum] -> 12,15,18,21-tetracosatetraenoylcarnitine [endoplasmic reticulum] + L-carnitine [cytosol]
   Genes: SLC22A5 Closed in the default model.

67. MAR02837
   eicosanoylcarnitine [endoplasmic reticulum] + L-carnitine [cytosol] -> eicosanoylcarnitine [cytosol] + L-carnitine [endoplasmic reticulum]
   Genes: SLC22A5 Closed in the default model.

68. MAR02879, EC 2.3.1.7
   12,15,18,21-tetracosatetraenoyl-CoA + L-carnitine -> 12,15,18,21-tetracosatetraenoylcarnitine + CoA  (endoplasmic reticulum)
   Genes: CRAT Closed in the default model.

69. MAR02897, EC 2.3.1.7
   (7Z,10Z,13Z,16Z)-docosatetraenoyl-CoA + L-carnitine -> CoA + ocosatetraenoylcarnitine  (endoplasmic reticulum)
   Genes: CRAT Closed in the default model.

70. MAR02896
   L-carnitine [cytosol] + ocosatetraenoylcarnitine [endoplasmic reticulum] -> L-carnitine [endoplasmic reticulum] + ocosatetraenoylcarnitine [cytosol]
   Genes: SLC22A5 Closed in the default model.

71. MAR02898
   (4Z,7Z,10Z,13Z,16Z)-docosapentaenoylcarnitine [cytosol] + L-carnitine [endoplasmic reticulum] -> (4Z,7Z,10Z,13Z,16Z)-docosapentaenoylcarnitine [endoplasmic reticulum] + L-carnitine [cytosol]
   Genes: SLC22A5 Closed in the default model.

72. MAR02849
   heneicosanoylcarnitine [endoplasmic reticulum] + L-carnitine [cytosol] -> heneicosanoylcarnitine [cytosol] + L-carnitine [endoplasmic reticulum]
   Genes: SLC22A5 Closed in the default model.

73. MAR02899, EC 2.3.1.7
   (4Z,7Z,10Z,13Z,16Z)-docosapentaenoyl-CoA + L-carnitine -> (4Z,7Z,10Z,13Z,16Z)-docosapentaenoylcarnitine + CoA  (endoplasmic reticulum)
   Genes: CRAT Closed in the default model.

74. MAR02901, EC 2.3.1.7
   (11Z,14Z)-eicosadienoyl-CoA + L-carnitine -> CoA + eicosadienoylcarnitine  (endoplasmic reticulum)
   Genes: CRAT Closed in the default model.

75. MAR02900
   eicosadienoylcarnitine [endoplasmic reticulum] + L-carnitine [cytosol] -> eicosadienoylcarnitine [cytosol] + L-carnitine [endoplasmic reticulum]
   Genes: SLC22A5 Closed in the default model.

76. MAR02902
   (13Z,16Z)-docosadienoylcarnitine [cytosol] + L-carnitine [endoplasmic reticulum] -> (13Z,16Z)-docosadienoylcarnitine [endoplasmic reticulum] + L-carnitine [cytosol]
   Genes: SLC22A5 Closed in the default model.

77. MAR02851
   docosanoylcarnitine [endoplasmic reticulum] + L-carnitine [cytosol] -> docosanoylcarnitine [cytosol] + L-carnitine [endoplasmic reticulum]
   Genes: SLC22A5 Closed in the default model.

78. MAR02903, EC 2.3.1.7
   (13Z,16Z)-docosadienoyl-CoA + L-carnitine -> (13Z,16Z)-docosadienoylcarnitine + CoA + H+  (endoplasmic reticulum)
   Genes: CRAT Closed in the default model.

79. MAR02904
   10,13,16-docosatrienoylcarnitine [cytosol] + L-carnitine [endoplasmic reticulum] -> 10,13,16-docosatrienoylcarnitine [endoplasmic reticulum] + L-carnitine [cytosol]
   Genes: SLC22A5 Closed in the default model.

80. MAR02857
   L-carnitine [cytosol] + octadecatrienoylcarnitine [endoplasmic reticulum] -> L-carnitine [endoplasmic reticulum] + octadecatrienoylcarnitine [cytosol]
   Genes: SLC22A5 Closed in the default model.

81. MAR02905, EC 2.3.1.7
   10,13,16-docosatrienoyl-CoA + L-carnitine -> 10,13,16-docosatrienoylcarnitine + CoA  (endoplasmic reticulum)
   Genes: CRAT Closed in the default model.

82. MAR02913
   (15Z)-tetracosenoylcarnitine [cytosol] + L-carnitine [endoplasmic reticulum] -> (15Z)-tetracosenoylcarnitine [endoplasmic reticulum] + L-carnitine [cytosol]
   Genes: SLC22A5 Closed in the default model.

83. MAR02880
   L-carnitine [cytosol] + linoleic-carnitine [endoplasmic reticulum] -> L-carnitine [endoplasmic reticulum] + linoleic-carnitine [cytosol]
   Genes: SLC22A5
   MetaNetX MNXR105419 Closed in the default model.

84. MAR02914, EC 2.3.1.7
   (15Z)-tetracosenoyl-CoA + L-carnitine -> (15Z)-tetracosenoylcarnitine + CoA  (endoplasmic reticulum)
   Genes: CRAT Closed in the default model.

85. MAR02922
   (9Z,12Z,15Z,18Z,21Z)-tetracosapentaenoylcarnitine [cytosol] + L-carnitine [endoplasmic reticulum] -> (9Z,12Z,15Z,18Z,21Z)-tetracosapentaenoylcarnitine [endoplasmic reticulum] + L-carnitine [cytosol]
   Genes: SLC22A5 Closed in the default model.

86. MAR02884
   gamma-linolenoylcarnitine [endoplasmic reticulum] + L-carnitine [cytosol] -> gamma-linolenoylcarnitine [cytosol] + L-carnitine [endoplasmic reticulum]
   Genes: SLC22A5 Closed in the default model.

87. MAR02923, EC 2.3.1.7
   (9Z,12Z,15Z,18Z,21Z)-tetracosapentaenoyl-CoA + L-carnitine -> (9Z,12Z,15Z,18Z,21Z)-tetracosapentaenoylcarnitine + CoA  (endoplasmic reticulum)
   Genes: CRAT Closed in the default model.

88. MAR02925
   (9Z,12Z,15Z,18Z)-tetracosatetraenoylcarnitine [cytosol] + L-carnitine [endoplasmic reticulum] -> (9Z,12Z,15Z,18Z)-tetracosatetraenoylcarnitine [endoplasmic reticulum] + L-carnitine [cytosol]
   Genes: SLC22A5 Closed in the default model.

89. MAR02888
   eicosatrienoylcarnitine [endoplasmic reticulum] + L-carnitine [cytosol] -> eicosatrienoylcarnitine [cytosol] + L-carnitine [endoplasmic reticulum]
   Genes: SLC22A5 Closed in the default model.

90. MAR02926, EC 2.3.1.7
   (9Z,12Z,15Z,18Z)-tetracosatetraenoyl-CoA + L-carnitine -> (9Z,12Z,15Z,18Z)-tetracosatetraenoylcarnitine + CoA  (endoplasmic reticulum)
   Genes: CRAT Closed in the default model.

91. MAR02928
   (6Z,9Z,12Z,15Z,18Z)-tetracosapentaenoylcarnitine [cytosol] + L-carnitine [endoplasmic reticulum] -> (6Z,9Z,12Z,15Z,18Z)-tetracosapentaenoylcarnitine [endoplasmic reticulum] + L-carnitine [cytosol]
   Genes: SLC22A5 Closed in the default model.

92. MAR02892
   arachidonyl-carnitine [endoplasmic reticulum] + L-carnitine [cytosol] -> arachidonyl-carnitine [cytosol] + L-carnitine [endoplasmic reticulum]
   Genes: SLC22A5
   MetaNetX MNXR105421 Closed in the default model.

93. MAR02929, EC 2.3.1.7
   (6Z,9Z,12Z,15Z,18Z)-tetracosapentaenoyl-CoA + L-carnitine -> (6Z,9Z,12Z,15Z,18Z)-tetracosapentaenoylcarnitine + CoA  (endoplasmic reticulum)
   Genes: CRAT Closed in the default model.

94. MAR02931
   (6Z,9Z,12Z,15Z,18Z,21Z)-tetracosahexaenoylcarnitine [cytosol] + L-carnitine [endoplasmic reticulum] -> (6Z,9Z,12Z,15Z,18Z,21Z)-tetracosahexaenoylcarnitine [endoplasmic reticulum] + L-carnitine [cytosol]
   Genes: SLC22A5 Closed in the default model.

95. MAR02907
   L-carnitine [cytosol] + tricosanoylcarnitine [endoplasmic reticulum] -> L-carnitine [endoplasmic reticulum] + tricosanoylcarnitine [cytosol]
   Genes: SLC22A5 Closed in the default model.

96. MAR02932, EC 2.3.1.7
   (6Z,9Z,12Z,15Z,18Z,21Z)-tetracosahexaenoyl-CoA + L-carnitine -> (6Z,9Z,12Z,15Z,18Z,21Z)-tetracosahexaenoylcarnitine + CoA  (endoplasmic reticulum)
   Genes: CRAT Closed in the default model.

97. MAR02906, EC 2.3.1.21
   CoA + tricosanoylcarnitine -> L-carnitine + tricosanoyl-CoA  (cytosol)
   Genes: CPT1A or CPT1C or CPT1B Closed in the default model.

98. MAR02910
   L-carnitine [cytosol] + tetracosanoylcarnitine [endoplasmic reticulum] -> L-carnitine [endoplasmic reticulum] + tetracosanoylcarnitine [cytosol]
   Genes: SLC22A5 Closed in the default model.

99. MAR02909, EC 2.3.1.21
   CoA + tetracosanoylcarnitine -> L-carnitine + tetracosanoyl-CoA  (cytosol)
   Genes: CPT1A or CPT1C or CPT1B Closed in the default model.

100. MAR02912, EC 2.3.1.21
   (15Z)-tetracosenoyl-CoA + L-carnitine -> (15Z)-tetracosenoylcarnitine + CoA  (cytosol)
   Genes: CPT1A or CPT1C or CPT1B Closed in the default model.

101. MAR02916
   hexacosanoylcarnitine [endoplasmic reticulum] + L-carnitine [cytosol] -> hexacosanoylcarnitine [cytosol] + L-carnitine [endoplasmic reticulum]
   Genes: SLC22A5 Closed in the default model.

102. MAR02915, EC 2.3.1.21
   CoA + hexacosanoylcarnitine -> hexacosanoyl-CoA + L-carnitine  (cytosol)
   Genes: CPT1A or CPT1C or CPT1B Closed in the default model.

103. MAR02919
   hexacosenoylcarnitine [endoplasmic reticulum] + L-carnitine [cytosol] -> hexacosenoylcarnitine [cytosol] + L-carnitine [endoplasmic reticulum]
   Genes: SLC22A5 Closed in the default model.

104. MAR02918, EC 2.3.1.21
   CoA + hexacosenoylcarnitine -> hexacosenoyl-CoA + L-carnitine  (cytosol)
   Genes: CPT1A or CPT1C or CPT1B Closed in the default model.

105. MAR02921, EC 2.3.1.21
   (9Z,12Z,15Z,18Z,21Z)-tetracosapentaenoyl-CoA + L-carnitine <-> (9Z,12Z,15Z,18Z,21Z)-tetracosapentaenoylcarnitine + CoA  (cytosol)
   Genes: CPT1A or CPT1C or CPT1B

106. MAR02924, EC 2.3.1.21
   (9Z,12Z,15Z,18Z)-tetracosatetraenoyl-CoA + L-carnitine <-> (9Z,12Z,15Z,18Z)-tetracosatetraenoylcarnitine + CoA  (cytosol)
   Genes: CPT1A or CPT1C or CPT1B

107. MAR02927, EC 2.3.1.21
   (6Z,9Z,12Z,15Z,18Z)-tetracosapentaenoyl-CoA + L-carnitine <-> (6Z,9Z,12Z,15Z,18Z)-tetracosapentaenoylcarnitine + CoA  (cytosol)
   Genes: CPT1A or CPT1C or CPT1B

108. MAR02930, EC 2.3.1.21
   (6Z,9Z,12Z,15Z,18Z,21Z)-tetracosahexaenoyl-CoA + L-carnitine -> (6Z,9Z,12Z,15Z,18Z,21Z)-tetracosahexaenoylcarnitine + CoA  (cytosol)
   Genes: CPT1A or CPT1C or CPT1B Closed in the default model.

109. MAR02827, EC 2.3.1.7
   CoA + L-oleoylcarnitine -> L-carnitine + oleoyl-CoA  (endoplasmic reticulum)
   Genes: CRAT
   Evidence: PMID 1735445, 1988962, 2355017, 6361812, 7892212 Closed in the default model.

110. MAR02785, EC 2.3.1.7
   CoA + malonyl-carnitin -> L-carnitine + malonyl-CoA  (endoplasmic reticulum)
   Genes: CRAT
   Evidence: PMID 1735445, 1988962, 2355017, 6361812, 7892212
   KEGG R01923; MetaNetX MNXR105343, MNXR107232 Closed in the default model.

111. MAR02788, EC 2.3.1.7
   CoA + dodecanoylcarnitine -> lauroyl-CoA + L-carnitine  (endoplasmic reticulum)
   Genes: CRAT Closed in the default model.

112. MAR02790, EC 2.3.1.7
   CoA + tridecanoylcarnitine -> L-carnitine + tridecanoyl-CoA  (endoplasmic reticulum)
   Genes: CRAT Closed in the default model.

113. MAR02792, EC 2.3.1.7
   CoA + tetradecanoylcarnitine -> L-carnitine + myristoyl-CoA  (endoplasmic reticulum)
   Genes: CRAT Closed in the default model.

114. MAR02800, EC 2.3.1.7
   CoA + pentadecanoylcarnitine -> L-carnitine + pentadecanoyl-CoA  (endoplasmic reticulum)
   Genes: CRAT Closed in the default model.

115. MAR02803, EC 2.3.1.7
   CoA + L-palmitoylcarnitine -> L-carnitine + palmitoyl-CoA  (endoplasmic reticulum)
   Genes: CRAT
   Evidence: PMID 1735445, 1988962, 2355017, 6361812, 7892212, 7711730
   KEGG R01923; MetaNetX MNXR107232, MNXR96384 Closed in the default model.

116. MAR02809, EC 2.3.1.7
   CoA + palmitoleoyl-carnitine -> L-carnitine + palmitoleoyl-CoA  (endoplasmic reticulum)
   Genes: CRAT
   Evidence: PMID 1735445, 1988962, 2355017, 6361812, 7892212
   KEGG R01923; MetaNetX MNXR107232, MNXR96387 Closed in the default model.

117. MAR02812, EC 2.3.1.7
   CoA + heptadecanoylcarnitine -> heptadecanoyl-CoA + L-carnitine  (endoplasmic reticulum)
   Genes: CRAT Closed in the default model.

118. MAR02824, EC 2.3.1.7
   CoA + octadecenoylcarnitine(7) -> cis-vaccenoyl-CoA + L-carnitine  (endoplasmic reticulum)
   Genes: CRAT Closed in the default model.

119. MAR02836, EC 2.3.1.7
   CoA + nonadecanoylcarnitine -> L-carnitine + nonadecanoyl-CoA  (endoplasmic reticulum)
   Genes: CRAT Closed in the default model.

120. MAR02838, EC 2.3.1.7
   CoA + eicosanoylcarnitine -> eicosanoyl-CoA + L-carnitine  (endoplasmic reticulum)
   Genes: CRAT Closed in the default model.

121. MAR02850, EC 2.3.1.7
   CoA + heneicosanoylcarnitine -> heneicosanoyl-CoA + L-carnitine  (endoplasmic reticulum)
   Genes: CRAT Closed in the default model.

122. MAR02852, EC 2.3.1.7
   CoA + docosanoylcarnitine -> docosanoyl-CoA + L-carnitine  (endoplasmic reticulum)
   Genes: CRAT Closed in the default model.

123. MAR02859, EC 2.3.1.7
   CoA + octadecatrienoylcarnitine -> L-carnitine + linolenoyl-CoA  (endoplasmic reticulum)
   Genes: CRAT Closed in the default model.

124. MAR02882, EC 2.3.1.7
   CoA + linoleic-carnitine -> L-carnitine + linoleoyl-CoA  (endoplasmic reticulum)
   Genes: CRAT
   KEGG R01923; MetaNetX MNXR101105, MNXR107232 Closed in the default model.

125. MAR02886, EC 2.3.1.7
   CoA + gamma-linolenoylcarnitine -> gamma-linolenoyl-CoA + L-carnitine  (endoplasmic reticulum)
   Genes: CRAT Closed in the default model.

126. MAR02890, EC 2.3.1.7
   CoA + eicosatrienoylcarnitine -> dihomo-gamma-linolenoyl-CoA + L-carnitine  (endoplasmic reticulum)
   Genes: CRAT Closed in the default model.

127. MAR02894, EC 2.3.1.7
   arachidonyl-carnitine + CoA -> arachidonyl-CoA + L-carnitine  (endoplasmic reticulum)
   Genes: CRAT
   KEGG R01923; MetaNetX MNXR107232, MNXR96400 Closed in the default model.

128. MAR02908, EC 2.3.1.7
   CoA + tricosanoylcarnitine -> L-carnitine + tricosanoyl-CoA  (endoplasmic reticulum)
   Genes: CRAT Closed in the default model.

129. MAR02911, EC 2.3.1.7
   CoA + tetracosanoylcarnitine -> L-carnitine + tetracosanoyl-CoA  (endoplasmic reticulum)
   Genes: CRAT Closed in the default model.

130. MAR02917, EC 2.3.1.7
   CoA + hexacosanoylcarnitine -> hexacosanoyl-CoA + L-carnitine  (endoplasmic reticulum)
   Genes: CRAT Closed in the default model.

131. MAR02920, EC 2.3.1.7
   CoA + hexacosenoylcarnitine -> hexacosenoyl-CoA + L-carnitine  (endoplasmic reticulum)
   Genes: CRAT Closed in the default model.

Genes: SLC22A5, CRAT, SLC25A20, SLC25A29, CPT1A, CPT1C, CPT1B

Subsystem: Carnitine shuttle (endoplasmic reticular)